One subsystem of AGORA2 Prevotella bryantii C21a, a genome-scale metabolic model of Prevotella bryantii C21a, version 2.01: 5 reactions and 1 gene.
Reactions are grouped by the subsystem they have in other AGORA2 strains.

- ADP [cytoplasm] + 4 H+ [periplasm] + phosphate [cytoplasm] => ATP [cytoplasm] + H2O [cytoplasm] + 3 H+ [cytoplasm]. ATP synthase (four protons for one ATP), periplasmatic, no gene assigned.
- 2 H+ [cytoplasm] + Menaquinol 8 [cytoplasm] + 0.5 O2 [cytoplasm] => H2O [cytoplasm] + 2 H+ [periplasm] + Menaquinone 8 [cytoplasm]. cytochrome oxidase bd (menaquinol-8: 2 protons), periplasmatic, no gene assigned.
- 2 H+ [cytoplasm] + 0.5 O2 [cytoplasm] + Ubiquinol-8 [cytoplasm] => H2O [cytoplasm] + 2 H+ [periplasm] + Ubiquinone-8 [cytoplasm]. cytochrome oxidase bd (ubiquinol-8: 2 protons), periplasmatic, no gene assigned.
- H+ + NADH + Riboflavin => NAD+ + Reduced riboflavin in the cytoplasm. flavin reductase (NAD) (EC 1.5.1.36, 1.5.1.41), encoded by g.208709.CDS.653.
- 4.5 H+ [cytoplasm] + NADH [cytoplasm] + Ubiquinone-8 [cytoplasm] => 3.5 H+ [periplasm] + NAD+ [cytoplasm] + Ubiquinol-8 [cytoplasm]. NADH dehydrogenase (ubiquinone-8 & 3.5 protons), periplasmatic, no gene assigned.

Subsystem: Respiration